# Fructose and mannose metabolism - Bacillus subtilis QB928
KEGG pathway bsq00051
Organism: Bacillus subtilis QB928 (Prokaryotes > Bacteria > Bacilli > Bacillus)
Genes are placed on KEGG's reference pathway by orthology. The organism may not use every step.
Class: Metabolism > Carbohydrate metabolism

Reactions:
  D-Fructose 6-phosphate <=> D-Mannose 6-phosphate. D-Mannose 6-phosphate <=> D-Fructose 6-phosphate (R00772, EC 5.3.1.8). Catalysed by mannose-6-phosphate isomerase: gmuF (B657_05870), manA (B657_12020), yvyI (B657_35790).
  D-Fructose => D-Fructose 6-phosphate. ATP + D-Fructose <=> ADP + D-Fructose 6-phosphate (R00760, EC 2.7.1.4). Catalysed by fructokinase: gmuE (B657_05860), ydjE (B657_06170).
  D-Fructose 6-phosphate => D-Fructose 1,6-bisphosphate. ATP + D-Fructose 6-phosphate <=> ADP + D-Fructose 1,6-bisphosphate (R00756, EC 2.7.1.11). Catalysed by 6-phosphofructokinase 1: pfkA (B657_29190).
  D-Fructose 1,6-bisphosphate => D-Fructose 6-phosphate. D-Fructose 1,6-bisphosphate + H2O <=> D-Fructose 6-phosphate + Orthophosphate (R00762, EC 3.1.3.11). Catalysed by fructose-1,6-bisphosphatase II: ywjI (B657_37090); fructose-1,6-bisphosphatase III: fbp (B657_40190).
  D-Fructose 1,6-bisphosphate <=> D-Glyceraldehyde 3-phosphate. D-Fructose 1,6-bisphosphate <=> Glycerone phosphate + D-Glyceraldehyde 3-phosphate (R01068, EC 4.1.2.13). Catalysed by fructose-bisphosphate aldolase, class II: fbaA (B657_37120).
  D-Glyceraldehyde 3-phosphate <=> Glycerone phosphate (R01015, EC 5.3.1.1). Catalysed by triosephosphate isomerase (TIM): tpiA (B657_33920).
  D-Fructose 1-phosphate <=> Glycerone phosphate + D-Glyceraldehyde (R02568, EC 4.1.2.13). Catalysed by fructose-bisphosphate aldolase, class II: fbaA.
  D-Fructose 1-phosphate => D-Fructose 1,6-bisphosphate. ATP + D-Fructose 1-phosphate <=> ADP + D-Fructose 1,6-bisphosphate (R13203, EC 2.7.1.56). Catalysed by 1-phosphofructokinase: fruK (B657_14390).
  D-Fructose => D-Fructose 1-phosphate. Protein N(pi)-phospho-L-histidine + D-Fructose <=> Protein histidine + D-Fructose 1-phosphate (R03232, EC 2.7.1.202). Catalysed by fructose PTS system EIIBC or EIIC component: fruA (B657_14400); fructose PTS system EIID component: levG (B657_27040); fructose PTS system EIIA component: levD (B657_27070); fructose PTS system EIIB component: levE (B657_27060); fructose PTS system EIIC component: levF (B657_27050).
  D-Mannose => D-Mannose 6-phosphate. Protein N(pi)-phospho-L-histidine + D-Mannose <=> Protein histidine + D-Mannose 6-phosphate (R02630, EC 2.7.1.191). Catalysed by mannose PTS system EIIBCA component: manP (B657_12010).
  1,4-beta-D-Mannan => D-Mannose. 1,4-beta-D-Mannan + (n-1) H2O <=> n D-Mannose (R01332, EC 3.2.1.78). Catalysed by mannan endo-1,4-beta-mannosidase: gmuG (B657_05880).
  Fructan => D-Fructose. Fructan(n+1) + H2O <=> D-Fructose + Fructan(n) (R00879, EC 3.2.1.80). Catalysed by fructan beta-fructosidase: sacC (B657_27030).
  L-Rhamnose <=> L-Rhamnulose (R02437, EC 5.3.1.14). Catalysed by L-rhamnose isomerase: yulE (B657_31180).
  L-Rhamnulose => L-Rhamnulose 1-phosphate. ATP + L-Rhamnulose <=> ADP + L-Rhamnulose 1-phosphate (R03014, EC 2.7.1.5). Catalysed by rhamnulokinase: yulC (B657_31200).
  D-Sorbitol <=> D-Fructose. D-Sorbitol + NAD+ <=> D-Fructose + NADH + H+ (R00875, EC 1.1.1.14). Catalysed by L-iditol 2-dehydrogenase: gutB (B657_06150).
  alpha-D-Glucose <=> D-Fructose (R00878, EC 5.3.1.5). Catalysed by xylose isomerase: xylA (B657_17600).
  D-Allose 6-phosphate <=> D-Allulose 6-phosphate (R09030, EC 5.3.1.6). Catalysed by ribose 5-phosphate isomerase B: ywlF (B657_36920).
  D-Mannitol 1-phosphate <=> D-Fructose 6-phosphate. D-Mannitol 1-phosphate + NAD+ <=> D-Fructose 6-phosphate + NADH + H+ (R00758, EC 1.1.1.17). Catalysed by mannitol-1-phosphate 5-dehydrogenase: mtlD (B657_03990).
  Mannitol => D-Mannitol 1-phosphate. Protein N(pi)-phospho-L-histidine + Mannitol <=> Protein histidine + D-Mannitol 1-phosphate (R02704, EC 2.7.1.197). Catalysed by mannitol PTS system EIIA component: mtlF (B657_03982); mannitol PTS system EIICBA or EIICB component: mtlA (B657_03981).
